AGORA2 Staphylococcus aureus M1103, a genome-scale metabolic model of Staphylococcus aureus M1103: subsystems with one or two reactions

Polycyclic aromatic hydrocarbon degradation
1. Salicylate hydroxylase (EC 1.14.13.1) (1H2NPTH)
   1-Hydroxy-2-naphthoate + 2 H+ + NADH + O2 -> 1,2-Naphthalenediol + CO2 + H2O + NAD+  (cytosol)
   Genes: U5S_RS06035
2. salicylate,NADH:oxygen oxidoreductase (1-hydroxylating, decarboxylating) (SALCACD), EC 1.14.13.1
   H+ + NADH + O2 + Salicylic acid, o-Hydroxybenzoic acid -> Catechol + CO2 + H2O + NAD+  (cytosol)
   Genes: U5S_RS06035

Benzoate degradation
1. 4-oxalocrotonate tautomerase (2HMCOXT), EC 5.3.2.6
   2-Hydroxymuconate <-> 4-Oxalocrotonate  (cytosol)
   Genes: U5S_RS14655

Vitamin B6 metabolism
1. 4-Hydroxy-L-threonine synthase (4HTHRS), EC 4.2.3.1
   H2O + O-Phospho-4-hydroxy-L-threonine -> 4-Hydroxy-L-threonine + phosphate  (cytosol)
   Genes: U5S_RS14495
2. Pyridoxine biosynthesis glutamine amidotransferase (PLPS), EC 2.4.2.-
   Glyceraldehyde 3-phosphate + L-glutamine + D-ribulose 5-phosphate(2-) -> L-glutamate + 3 H2O + H+ + phosphate + Pyridoxal 5-phosphate  (cytosol)
   Genes: U5S_RS10515 or U5S_RS10510

Aminobenzoate degradation
1. 4-Nitrophenyl phosphate phosphohydrolase (4NTPPH2), EC 3.1.3.1, 3.1.3.2, 3.1.3.41
   4-nitrophenyl phosphate(2-) + H2O -> H+ + phosphate + 4-Hydroxynitrobenzene, p-Nitrophenol  (cytosol)
   Genes: U5S_RS07615
2. Acylamide aminohydrolase (BZAMAH), EC 3.5.1.4
   Benzamide + H2O -> benzoate + Ammonium  (cytosol)
   Genes: U5S_RS04690

Methane metabolism
1. D-arabino-3-Hexulose 6-phosphate formaldehyde-lyase (AB6P3HXLL), EC 4.1.2.43
   formaldehyde + D-ribulose 5-phosphate(2-) <-> D-arabino-6-Phospho-hex-3-ulose  (cytosol)
   Genes: U5S_RS10765
2. 6-phospho-3-hexuloisomerase (6P3HXI), EC 5.3.1.27
   D-arabino-6-Phospho-hex-3-ulose <-> D-Fructose 6-phosphate  (cytosol)
   Genes: U5S_RS10770

Oxidative phosphorylation
1. Cytochrome Cbb3 oxidase (Ubiquinol) (CCOuq), EC 1.10.3.10
   4 H+ [cytosol] + 0.5 O2 [cytosol] + Ubiquinol-8 [cytosol] -> H2O [cytosol] + 4 H+ [extracellular space] + Ubiquinone-8 [cytosol]
   Genes: 1158469.3.1787_10.peg or 1158469.3.1788_9.peg or 1158469.3.1789_11.peg or 1158469.3.1790_12.peg
2. Inorganic Diphosphatase (PPA), EC 3.6.1.1
   H2O + Diphosphate -> H+ + 2 phosphate  (cytosol)
   Genes: U5S_RS04175

tRNA Charging
1. glutamyl-tRNA reductase (GLUTRR), EC 1.2.1.70
   L-Glutamyl-tRNA(Glu) + H+ + NADPH -> L-Glutamate 1-semialdehyde + NADP+ + tRNA (Glu)  (cytosol)
   Genes: U5S_RS16425
2. Glutamyl-tRNA synthetase (GLUTRS), EC 6.1.1.17
   ATP + L-glutamate + tRNA (Glu) -> AMP + L-Glutamyl-tRNA(Glu) + Diphosphate  (cytosol)
   Genes: U5S_RS10555

Miscellaneous
1. Carboxylic Acid Dissociation (H2CO3D), EC 4.2.1.1
   CO2 + H2O <-> H+ + Bicarbonate  (cytosol)

Selenoamino acid metabolism
1. Cystathionine Gamma-Lyase (HMR_7137), EC 4.4.1.1
   H2O + selenomethionine <-> 2-Oxobutanoate + Methaneselenol + Ammonium  (cytosol)
   Genes: 1158469.3.1217.peg

Biosynthesis of siderophore group nonribosomal peptides
1. isochorismatase (ICHORT), EC 3.3.2.1
   H2O + Isochorismate -> 2,3-Dihydro-2,3-dihydroxybenzoate + Pyruvate  (cytosol)
   Genes: U5S_RS07705

Nitrogen metabolism
1. nitric oxide dioxygenase (NODOx), EC 1.14.12.17
   NADH + 2 Nitric oxide + 2 O2 -> H+ + NAD+ + 2 Nitrate  (cytosol)
   Genes: 1158469.3.1020_88.peg
2. nitric oxide dioxygenase (NODOy), EC 1.14.12.17
   NADPH + 2 Nitric oxide + 2 O2 -> H+ + NADP+ + 2 Nitrate  (cytosol)
   Genes: 1158469.3.1020_88.peg

Lipoate metabolism
1. RE1944 (RE1944C), EC 2.3.1.65
   ATP + Lipoate <-> lipoyl-AMP(1-) + Diphosphate  (cytosol)
   Genes: U5S_RS09585 or U5S_RS12900

Sulfur metabolism
1. sulfite reductase (NADPH2) (SULRi), EC 1.8.1.2
   5 H+ + 3 NADPH + Sulfite -> 3 H2O + Hydrogen sulfide + 3 NADP+  (cytosol)
   Genes: 1158469.3.699_15.peg
2. Thioredoxin reductase (EC 1.8.1.9) (TRDRr)
   H+ + NADPH + Oxidized thioredoxin <-> NADP+ + Reduced thioredoxin  (cytosol)
   Genes: U5S_RS06370 or U5S_RS15215 or U5S_RS11710

Others
1. Peptide-methionine thioredoxin-disulfide S-oxidoreductase (TRDOXOX)
   H2O + Peptide-L-methionine + Oxidized thioredoxin <-> Peptide-L-methionine (R)-S-oxide + Reduced thioredoxin  (cytosol)
   Genes: U5S_RS14950